filtered-Reactions.tbl (DriesClose/Validation-PaRMMoSaHN): pyruvate fermentation to (S)-acetoin
Organism: an organism or community that the file does not name
7 reactions and 3 genes.

- 2 Pyruvate + H+ → CO2 + ALCTT in the cytosol. pyruvate:pyruvate acetaldehydetransferase (decarboxylating) (EC 2.2.1.6, 4.1.3.18), encoded by KMAKEL_08775 or KMAKEL_13665 or KMAKEL_18095.
- ALCTT + TPP ⇌ Pyruvate + 2-Hydroxyethyl-ThPP in the cytosol. 2-Acetolactate pyruvate-lyase (carboxylating) (EC 2.2.1.6, 4.1.3.18), encoded by KMAKEL_08775 or KMAKEL_13665 or KMAKEL_18095.
- Pyruvate + H+ + TPP → CO2 + 2-Hydroxyethyl-ThPP in the cytosol. pyruvate:thiamin diphosphate acetaldehydetransferase (decarboxylating) (EC 2.2.1.6, 4.1.3.18), encoded by KMAKEL_08775 or KMAKEL_13665 or KMAKEL_18095.
- 2-Hydroxyethyl-ThPP + 2-Oxobutyrate ⇌ TPP + 2-Aceto-2-hydroxybutanoate in the cytosol. (S)-2-Aceto-2-hydroxybutanoate pyruvate-lyase (carboxylating) (EC 2.2.1.6, 4.1.3.18), encoded by KMAKEL_08775 or KMAKEL_13665 or KMAKEL_18095.
- TPP + (2S)-2-hydroxy-2-methyl-3-oxobutanoate ⇌ Pyruvate + 2-Hydroxyethyl-ThPP in the cytosol. (S)-2-Acetolactate pyruvate-lyase (carboxylating) (EC 2.2.1.6, 4.1.3.18), encoded by KMAKEL_08775 or KMAKEL_13665 or KMAKEL_18095.
- Pyruvate + H+ + 2-Oxobutyrate → CO2 + 2-Aceto-2-hydroxybutanoate in the cytosol. pyruvate:2-oxobutanoate acetaldehydetransferase (decarboxylating) (EC 2.2.1.6, 4.1.3.18), encoded by KMAKEL_08775 or KMAKEL_13665 or KMAKEL_18095.
- 2 Pyruvate + H+ → CO2 + (2S)-2-hydroxy-2-methyl-3-oxobutanoate in the cytosol. pyruvate:pyruvate acetaldehydetransferase (decarboxylating) (EC 2.2.1.6, 4.1.3.18), encoded by KMAKEL_08775 or KMAKEL_13665 or KMAKEL_18095.